One subsystem of Path2Models BMID000000142455, a genome-scale metabolic model of Candidatus Kinetoplastibacterium crithidii (ex Angomonas deanei ATCC 30255): 1 reaction and 1 gene.
The model assigns no subsystems; reactions are grouped by the KEGG pathway of their KEGG reaction, so a group may be only a fragment of its pathway. Arrows are two-way because the pipeline did not curate directions.

reaction | equation | compartment | EC | gene rule | PMID
carbonate hydro-lyase (carbon-dioxide-forming) | H(+) + bicarbonate <-> CO(2) + H2O | intracellular | 1.6.5.4, 4.2.1.1 | CKCE_0684 | -

Subsystem: Nitrogen metabolism